KBase model GCF_001750165.1: Vitamin B6 metabolism
Organism: Pseudoalteromonas luteoviolacea
9 reactions and 10 genes.
The model file names no subsystems; reactions are grouped by the subsystem or pathway that their identifiers have in BiGG, VMH, KEGG or MetaCyc, so a group may be only a fragment of its pathway.

reaction | equation | compartment | EC | gene rule | PMID
pyridoxine 5'-phosphate synthase | 1-deoxy-D-xylulose5-phosphate + 3-Amino-2-oxopropyl phosphate -> 2 H2O + Phosphate + H+ + Pyridoxine phosphate | cytosol | 2.6.99.2 | S4054249_RS15615 | -
Pyridoxine 5-phosphate:oxygen oxidoreductase (deaminating) | O2 + Pyridoxine phosphate -> Pyridoxal phosphate + H2O2 | cytosol | 1.4.3.5 | S4054249_RS12930 and S4054249_RS02395 | -
D-erythrose 4-phosphate:NAD+ oxidoreductase | H2O + NAD + D-Erythrose4-phosphate -> NADH + 2 H+ + 4-Phosphoerythronate | cytosol | 1.2.1.72 | (S4054249_RS13955 and S4054249_RS12265) or S4054249_RS03575 | -
4-phospho-D-erythronate:NAD+ 2-oxidoreductase | NAD + 4-Phosphoerythronate <-> NADH + H+ + 2-Oxo-3-hydroxy-4-phosphobutanoate | cytosol | 1.1.1.290 | S4054249_RS17105 | -
O-Phospho-4-hydroxy-L-threonine:2-oxoglutarate aminotransferase | 2-Oxoglutarate + 4-(Phosphonooxy)-threonine <-> L-Glutamate + 2-Oxo-3-hydroxy-4-phosphobutanoate | cytosol | 2.6.1.52 | S4054249_RS09480 | -
Pyridoxamine-5'-phosphate:oxygen oxidoreductase (deaminating) | H2O + O2 + Pyridoxamine phosphate -> NH3 + Pyridoxal phosphate + H2O2 | cytosol | 1.4.3.5 | S4054249_RS12930 and S4054249_RS02395 | -
NAD-dependent threonine 4-phosphate dehydrogenase | NAD + 4-(Phosphonooxy)-threonine <-> NADH + H+ + 2-Amino-3-oxo-4-phosphonooxybutyrate | cytosol | 1.1.1.262 | S4054249_RS05735 | -
O-Phospho-4-hydroxy-L-threonine phospho-lyase (adding water) | H2O + 4-(Phosphonooxy)-threonine -> Phosphate + 4-Hydroxy-L-threonine | cytosol | 4.2.3.1 | S4054249_RS05455 | -
Pyridoxal 5-phosphate synthase | L-Glutamine + Glyceraldehyde3-phosphate + D-Ribulose5-phosphate -> 3 H2O + Phosphate + Pyridoxal phosphate + L-Glutamate + H+ | cytosol | - | - | -